One subsystem of Lactobacillus vini DSM 20605 (Tjmoutinho/Lactobacillus), a genome-scale metabolic model of Liquorilactobacillus vini DSM 20605: 21 reactions and 18 genes.
The model file names no subsystems; reactions are grouped by the subsystem or pathway that their identifiers have in BiGG, VMH, KEGG or MetaCyc, so a group may be only a fragment of its pathway.

- H2O + NADP + gamma-glutamyl-gamma-butyraldehyde => NADPH + 2 H+ + gamma-Glutamyl-GABA in the cytosol. gamma-glutamyl-gamma aminobutyric acid dehydrogenase (EC 1.2.1.-), encoded by 1133569_._3_._peg_._2102.
- H2O + L-Arginine => NH3 + Citrulline in the cytosol. L-Arginine iminohydrolase (EC 3.5.3.6), encoded by (1133569_._3_._peg_._1079 or 1133569_._3_._peg_._580) or (1133569_._3_._peg_._1079 or 1133569_._3_._peg_._580).
- 2-Oxoglutarate + N-Acetylornithine <=> L-Glutamate + 2-Acetamido-5-oxopentanoate in the cytosol. N2-Acetyl-L-ornithine:2-oxoglutarate aminotransferase (EC 2.6.1.11), encoded by 1133569_._3_._peg_._1252.
- ATP + L-Glutamate <=> ADP + L-Glutamyl 5-phosphate in the cytosol. ATP:L-glutamate 5-phosphotransferase (EC 2.7.2.11), encoded by 1133569_._3_._peg_._1792.
- NADPH + H+ + L-Glutamyl 5-phosphate => NADP + Phosphate + L-Glutamate5-semialdehyde in the cytosol. L-glutamate-5-semialdehyde:NADP+ 5-oxidoreductase (phosphorylating) (EC 1.2.1.41), encoded by 1133569_._3_._peg_._1791.
- L-Glutamate5-semialdehyde => H2O + H+ + 1-Pyrroline-5-carboxylate in the cytosol. L-glutamate 5-semialdehyde dehydratase (spontaneous), no gene assigned.
- NADP + L-Proline <=> NADPH + 2 H+ + 1-Pyrroline-5-carboxylate in the cytosol. L-Proline:NADP+ 5-oxidoreductase (EC 1.5.1.2), encoded by 1133569_._3_._peg_._102.
- NAD + L-Proline <=> NADH + 2 H+ + 1-Pyrroline-5-carboxylate in the cytosol. L-Proline:NAD+ 5-oxidoreductase (EC 1.5.1.2), encoded by 1133569_._3_._peg_._102.
- Acetyl-CoA + L-Glutamate => CoA + H+ + N-Acetyl-L-glutamate in the cytosol. Acetyl-CoA:L-glutamate N-acetyltransferase (EC 2.3.1.1), encoded by 1133569_._3_._peg_._1250.
- L-Glutamate + N-Acetylornithine <=> Ornithine + N-Acetyl-L-glutamate in the cytosol. N2-Acetyl-L-ornithine:L-glutamate N-acetyltransferase (EC 2.3.1.35), encoded by 1133569_._3_._peg_._1250.
- Ornithine + H+ => CO2 + Putrescine in the cytosol. L-ornithine carboxy-lyase (putrescine-forming) (EC 4.1.1.17), encoded by 1133569_._3_._peg_._1502.
- L-Arginine + GABA <=> Ornithine + 4-Guanidinobutanoate in the cytosol. L-Arginine:4-aminobutanoate amidinotransferase (EC 2.1.4.1), encoded by 1133569_._3_._peg_._878.
- Ornithine + Carbamoylphosphate => Phosphate + H+ + Citrulline in the cytosol. Carbamoyl-phosphate:L-ornithine carbamoyltransferase (EC 2.1.3.3), encoded by 1133569_._3_._peg_._1253 or 1133569_._3_._peg_._581.
- H2O + 4-Guanidinobutanoate <=> Urea + GABA in the cytosol. 4-Guanidinobutanoate amidinohydrolase (EC 3.5.3.7), encoded by 1133569_._3_._peg_._48.
- ATP + N-Acetyl-L-glutamate <=> ADP + n-acetylglutamyl-phosphate in the cytosol. ATP:N-acetyl-L-glutamate 5-phosphotransferase (EC 2.7.2.8), encoded by 1133569_._3_._peg_._1251 or 1133569_._3_._peg_._1251.
- NADPH + H+ + n-acetylglutamyl-phosphate => NADP + Phosphate + 2-Acetamido-5-oxopentanoate in the cytosol. N-acetyl-L-glutamate-5-semialdehyde:NADP+ 5-oxidoreductase (phosphrylating) (EC 1.2.1.38), encoded by 1133569_._3_._peg_._1249.
- Carbamoylphosphate + N-Acetylornithine => Phosphate + H+ + N-Acetyl-L-citrulline in the cytosol. carbamoyl-phosphate:N2-acetyl-L-ornithine carbamoyltransferase (EC 2.1.3.9), encoded by 1133569_._3_._peg_._879.
- H2O + NAD + 4-Aminobutanal => NADH + 2 H+ + GABA in the cytosol. 4-aminobutanal:NAD+ 1-oxidoreductase (EC 1.2.1.-, 1.2.1.19, 1.2.1.3), encoded by 1133569_._3_._peg_._2102.
- H2O + NAD + gamma-glutamyl-gamma-butyraldehyde => NADH + 2 H+ + gamma-Glutamyl-GABA in the cytosol. rxn05126 (EC 1.2.1.-), encoded by 1133569_._3_._peg_._2102.
- 2 H2O + 2 H+ + N2-Succinyl-L-arginine => CO2 + 2 NH3 + N2-Succinyl-L-ornithine in the cytosol. N2-succinyl-L-arginine iminohydrolase (decarboxylating) (EC 2.6.1.69, 3.5.3.23), encoded by 1133569_._3_._peg_._1079 or 1133569_._3_._peg_._580.
- H2O + 3 H+ + Allophanate => 2 CO2 + 2 NH3 in the cytosol. Urea-1-carboxylate amidohydrolase (EC 3.5.1.54), encoded by 1133569_._3_._peg_._129 and 1133569_._3_._peg_._130.

Genes: 1133569_._3_._peg_._1792, 1133569_._3_._peg_._1250, 1133569_._3_._peg_._1502, 1133569_._3_._peg_._2102, 1133569_._3_._peg_._1079, 1133569_._3_._peg_._580, 1133569_._3_._peg_._1252, 1133569_._3_._peg_._48, 1133569_._3_._peg_._1251, 1133569_._3_._peg_._102, 1133569_._3_._peg_._879, 1133569_._3_._peg_._878, 1133569_._3_._peg_._1791, 1133569_._3_._peg_._1249, 1133569_._3_._peg_._129, 1133569_._3_._peg_._130, 1133569_._3_._peg_._1253, 1133569_._3_._peg_._581

Subsystem: Arginine and proline metabolism